EMBL GEMs Streptomyces gilvigriseus MUSC 26: Cofactor and Prosthetic Group Biosynthesis
Organism: Streptomyces gilvigriseus MUSC 26
100 reactions and 84 genes.
The model file names no subsystems; reactions are grouped by the subsystem or pathway that their identifiers have in BiGG, VMH, KEGG or MetaCyc, so a group may be only a fragment of its pathway.

- Chorismate + L-Glutamine -> 4-amino-4-deoxychorismate + L-Glutamate in the cytosol. 4-amino-4-deoxychorismate synthase (EC 2.6.1.85), no gene assigned.
- 4-amino-4-deoxychorismate -> 4-Aminobenzoate + H+ + Pyruvate in the cytosol. 4-aminobenzoate synthase (EC 4.1.3.38), encoded by WP_071654910.1.
- 4-Aminobenzoate + 6-hydroxymethyl-dihydropterin pyrophosphate -> Dihydropteroate + Diphosphate in the cytosol. Dihydropteroate synthase (EC 2.5.1.15), encoded by WP_071656019.1 or WP_079169963.1.
- ATP + Dihydropteroate + L-Glutamate -> ADP + 7,8-Dihydrofolate + H+ + Phosphate in the cytosol. Dihydrofolate synthase (EC 6.3.2.17), encoded by WP_079170172.1.
- 7,8-Dihydrofolate + H+ + NADPH <-> NADP+ + 5,6,7,8-Tetrahydrofolate in the cytosol. Dihydrofolate reductase (EC 1.5.1.3), no gene assigned.
- Glyceraldehyde 3-phosphate + H+ + Pyruvate -> CO2 + 1-deoxy-D-xylulose 5-phosphate in the cytosol. 1-deoxy-D-xylulose 5-phosphate synthase (EC 2.2.1.7), encoded by WP_079170552.1.
- 1-deoxy-D-xylulose 5-phosphate + H+ + NADPH -> 2-C-methyl-D-erythritol 4-phosphate + NADP+ in the cytosol. 1-deoxy-D-xylulose reductoisomerase (EC 1.1.1.267), encoded by WP_079170594.1.
- 2-C-methyl-D-erythritol 4-phosphate + CTP + H+ -> 4-(cytidine 5'-diphospho)-2-C-methyl-D-erythritol + Diphosphate in the cytosol. 2-C-methyl-D-erythritol 4-phosphate cytidylyltransferase (EC 2.7.7.60), encoded by WP_071656269.1 or WP_079170555.1.
- 4-(cytidine 5'-diphospho)-2-C-methyl-D-erythritol + ATP -> 2-phospho-4-(cytidine 5'-diphospho)-2-C-methyl-D-erythritol + ADP + H+ in the cytosol. 4-(cytidine 5'-diphospho)-2-C-methyl-D-erythritol kinase (EC 2.7.1.148), encoded by WP_071656065.1.
- 2-phospho-4-(cytidine 5'-diphospho)-2-C-methyl-D-erythritol -> 2-C-methyl-D-erythritol 2,4-cyclodiphosphate + CMP in the cytosol. 2-C-methyl-D-erythritol 2,4-cyclodiphosphate synthase (EC 4.6.1.12), encoded by WP_071656268.1.
- 2-C-methyl-D-erythritol 2,4-cyclodiphosphate + NADH -> 1-hydroxy-2-methyl-2-(E)-butenyl 4-diphosphate + H2O + NAD+ in the cytosol. 2C-methyl-D-erythritol 2,4 cyclodiphosphate dehydratase, encoded by WP_071656481.1 or WP_071658668.1.
- H+ + 1-hydroxy-2-methyl-2-(E)-butenyl 4-diphosphate + NADH -> Dimethylallyl diphosphate + H2O + NAD+ in the cytosol. 1-hydroxy-2-methyl-2-(E)-butenyl 4-diphosphate reductase (dmpp) (EC 1.17.1.2), encoded by WP_071655131.1 or WP_071657596.1.
- Dimethylallyl diphosphate + Isopentenyl diphosphate -> Geranyl diphosphate + Diphosphate in the cytosol. Dimethylallyltranstransferase (EC 2.5.1.1), encoded by WP_079170519.1.
- Geranyl diphosphate + Isopentenyl diphosphate -> Farnesyl diphosphate + Diphosphate in the cytosol. Geranyltranstransferase (EC 2.5.1.10), encoded by WP_071655144.1 or WP_071658226.1.
- Farnesyl diphosphate + 5 Isopentenyl diphosphate -> All-trans-Octaprenyl diphosphate + 5 Diphosphate in the cytosol. Octaprenyl pyrophosphate synthase (EC 2.5.1.90), encoded by WP_071655016.1.
- 1,4-Dihydroxy-2-naphthoate + All-trans-Octaprenyl diphosphate -> 2-Demethylmenaquinone 8 + CO2 + H+ + Diphosphate in the cytosol. 1,4-dihydroxy-2-naphthoate octaprenyltransferase, no gene assigned.
- Isopentenyl diphosphate <-> Dimethylallyl diphosphate in the cytosol. Isopentenyl-diphosphate D-isomerase (EC 5.3.3.2), encoded by WP_071658211.1 or WP_079169976.1.
- H+ + 1-hydroxy-2-methyl-2-(E)-butenyl 4-diphosphate + NADH -> H2O + Isopentenyl diphosphate + NAD+ in the cytosol. 1-hydroxy-2-methyl-2-(E)-butenyl 4-diphosphate reductase (ipdp) (EC 1.17.1.2), encoded by WP_071655131.1 or WP_071657596.1.
- 1-deoxy-D-xylulose 5-phosphate + NAD+ + O-Phospho-4-hydroxy-L-threonine -> CO2 + H+ + 2 H2O + NADH + Pyridoxine 5'-phosphate + Phosphate in the cytosol. Pyridoxine 5'-phosphate synthase, no gene assigned.
- O2 + Pyridoxine 5'-phosphate -> Hydrogen peroxide + Pyridoxal 5'-phosphate in the cytosol. Pyridoxine 5'-phosphate oxidase (EC 1.4.3.5), encoded by WP_071655252.1 or WP_071655327.1.
- D-Alanine + Pyridoxal 5'-phosphate -> Pyridoxamine 5'-phosphate + Pyruvate in the cytosol. D-alanine transaminase, no gene assigned.
- H2O + Pyridoxamine 5'-phosphate -> Phosphate + Pyridoxamine in the cytosol. Hypothetical enyme (EC 3.1.3.74), encoded by WP_071655678.1.
- H2O + O2 + Pyridoxamine 5'-phosphate -> Hydrogen peroxide + Ammonium + Pyridoxal 5'-phosphate in the cytosol. Pyridoxamine 5'-phosphate oxidase (EC 1.4.3.5), encoded by WP_071655252.1.
- H2O + Pyridoxal 5'-phosphate -> Phosphate + Pyridoxal in the cytosol. Pyridoxal 5-phosphate phosphatase (EC 3.1.3.74), encoded by WP_071655545.1 or WP_071655555.1 or WP_071655678.1.
- ATP + Pyridoxal -> ADP + H+ + Pyridoxal 5'-phosphate in the cytosol. Pyridoxal kinase (EC 2.7.1.35), no gene assigned.
- H2O + Pyridoxine 5'-phosphate -> Phosphate + Pyridoxine in the cytosol. Pyridoxine 5-phosphate phosphatase (EC 3.1.3.74), encoded by WP_071655555.1 or WP_071655678.1.
- ATP + L-Cysteine + 1-deoxy-D-xylulose 5-phosphate + L-Tyrosine -> 4-Methyl-5-(2-phosphoethyl)-thiazole + L-Alanine + AMP + CO2 + H+ + H2O + Diphosphate + 4-Hydroxy-benzyl alcohol in the cytosol. Thiazole phosphate synthesis, encoded by WP_071657786.1.
- 2-Methyl-4-amino-5-hydroxymethylpyrimidine diphosphate + 4-Methyl-5-(2-phosphoethyl)-thiazole + H+ -> Diphosphate + Thiamin monophosphate in the cytosol. Thiamine-phosphate diphosphorylase (EC 2.5.1.3), no gene assigned.
- ATP + Thiamin monophosphate -> ADP + Thiamine diphosphate in the cytosol. Thiamine-phosphate kinase (EC 2.7.4.16), encoded by WP_071657308.1.
- ATP + L-Glutamate + TRNA (Glu) -> AMP + L-Glutamyl-tRNA(Glu) + Diphosphate in the cytosol. Glutamyl-tRNA synthetase (EC 6.1.1.24), no gene assigned.
- L-Glutamyl-tRNA(Glu) + H+ + NADPH -> L-Glutamate 1-semialdehyde + NADP+ + TRNA (Glu) in the cytosol. Glutamyl-tRNA reductase (EC 1.2.1.70), no gene assigned.
- L-Glutamate 1-semialdehyde <-> 5-Amino-4-oxopentanoate in the cytosol. Glutamate-1-semialdehyde aminotransferase (EC 5.4.3.8), encoded by WP_071654970.1.
- 2 5-Amino-4-oxopentanoate -> H+ + 2 H2O + Porphobilinogen in the cytosol. Porphobilinogen synthase (EC 4.2.1.24), encoded by WP_071657652.1.
- H2O + 4 Porphobilinogen -> Hydroxymethylbilane + 4 Ammonium in the cytosol. Hydroxymethylbilane synthase (EC 4.3.1.8), encoded by WP_071657650.1.
- Hydroxymethylbilane -> H2O + Uroporphyrinogen III in the cytosol. Uroporphyrinogen-III synthase (EC 4.2.1.75), encoded by WP_071657651.1.
- 4 H+ + Uroporphyrinogen III -> 4 CO2 + Coproporphyrinogen III in the cytosol. Uroporphyrinogen decarboxylase (uroporphyrinogen III) (EC 4.1.1.37), encoded by WP_071658463.1.
- Coproporphyrinogen III + 2 H+ + O2 -> 2 CO2 + 2 H2O + Protoporphyrinogen IX in the cytosol. Coproporphyrinogen oxidase (O2 required) (EC 1.3.3.3), encoded by WP_071658328.1.
- 1.5 O2 + Protoporphyrinogen IX -> 3 H2O + Protoporphyrin in the cytosol. Protoporphyrinogen oxidase (aerobic) (EC 1.3.3.4), encoded by WP_071658486.1.
- Fe2+ + Protoporphyrin -> 2 H+ + Protoheme in the cytosol. Ferrochelatase (EC 4.99.1.1), encoded by WP_071657831.1.
- L-Glutamate + 2-Oxo-3-hydroxy-4-phosphobutanoate <-> 2-Oxoglutarate + O-Phospho-4-hydroxy-L-threonine in the cytosol. O-Phospho-4-hydroxy-L-threonine:2-oxoglutarate aminotransferase (EC 2.6.1.52), encoded by WP_071655255.1.
- H2O + O-Phospho-4-hydroxy-L-threonine -> 4-Hydroxy-L-threonine + Phosphate in the cytosol. 4-Hydroxy-L-threonine synthase (EC 4.2.3.1), encoded by WP_071657227.1.
- 4-Hydroxy-L-threonine + ATP -> ADP + H+ + O-Phospho-4-hydroxy-L-threonine in the cytosol. 4-Hydroxy-L-threonine kinase (EC 2.7.1), no gene assigned.
- 5-amino-1-(5-phospho-D-ribosyl)imidazole + H2O -> 4-Amino-2-methyl-5-phosphomethylpyrimidine + 2 Formate + 4 H+ in the cytosol. 4-amino-2-methyl-5-phosphomethylpyrimidine synthetase, encoded by WP_071658713.1.
- 4-Amino-2-methyl-5-phosphomethylpyrimidine + ATP -> 2-Methyl-4-amino-5-hydroxymethylpyrimidine diphosphate + ADP in the cytosol. Phosphomethylpyrimidine kinase (EC 2.7.4.7), encoded by WP_071658738.1.
- 5-amino-1-(5-phospho-D-ribosyl)imidazole + H2O + NAD+ -> 4-Amino-2-methyl-5-phosphomethylpyrimidine + 2 Formate + 3 H+ + NADH in the cytosol. 4-amino-2-methyl-5-phosphomethylpyrimidine synthetase, encoded by WP_071658713.1.
- L-Aspartate + H+ -> Beta-Alanine + CO2 in the cytosol. Aspartate 1-decarboxylase (EC 4.1.1.15), encoded by WP_071656756.1 or WP_071658815.1.
- Beta-Alanine + ATP + (R)-Pantoate -> AMP + H+ + (R)-Pantothenate + Diphosphate in the cytosol. Pantothenate synthase (EC 6.3.2.1), encoded by WP_071656743.1.
- ATP + (R)-Pantothenate -> D-4'-Phosphopantothenate + ADP + H+ in the cytosol. Pantothenate kinase (EC 2.7.1.33), encoded by WP_071656740.1.
- D-4'-Phosphopantothenate + CTP + L-Cysteine -> N-((R)-4-Phosphopantothenoyl)-L-cysteine + CMP + H+ + Diphosphate in the cytosol. Phosphopantothenate-cysteine ligase (EC 6.3.2.5), encoded by WP_071654566.1.
- N-((R)-4-Phosphopantothenoyl)-L-cysteine + H+ -> CO2 + Pantetheine 4'-phosphate in the cytosol. Phosphopantothenoylcysteine decarboxylase (EC 4.1.1.36), encoded by WP_071654566.1.
- ATP + H+ + Pantetheine 4'-phosphate -> Dephospho-CoA + Diphosphate in the cytosol. Pantetheine-phosphate adenylyltransferase (EC 2.7.7.3), encoded by WP_071657313.1.
- ATP + Dephospho-CoA -> ADP + CoA + H+ in the cytosol. Dephospho-CoA kinase (EC 2.7.1.24), encoded by WP_071658176.1.
- L-Aspartate + Fumarate -> H+ + Iminoaspartate + Succinate in the cytosol. L-aspartate oxidase (EC 1.5.99), encoded by WP_071656742.1.
- Dihydroxyacetone phosphate + Iminoaspartate -> 2 H2O + Phosphate + Quinolinate in the cytosol. Quinolinate synthase (EC 2.5.1.72), encoded by WP_071656500.1.
- 2 H+ + 5-Phospho-alpha-D-ribose 1-diphosphate + Quinolinate -> CO2 + Nicotinate D-ribonucleotide + Diphosphate in the cytosol. Nicotinate-nucleotide diphosphorylase (carboxylating) (EC 2.4.2.19), encoded by WP_071654715.1 or WP_071656741.1.
- Dethiobiotin + 2 Sulfur <-> Biotin + Hydrogen sulfide in the cytosol. Biotin synthase (EC 2.8.1.6), no gene assigned.
- H+ + O-Succinylbenzoyl-CoA -> 1,4-dihydroxy-2-napthoyl-CoA + H2O in the cytosol. 1,4-dihydroxy-2-napthoyl-CoA synthase, encoded by WP_071657479.1.
- 1,4-dihydroxy-2-napthoyl-CoA + H2O -> CoA + 1,4-Dihydroxy-2-naphthoate + H+ in the cytosol. 1,4-dihydroxy-2-napthoyl-CoA thioesterase, no gene assigned.
- D-Erythrose 4-phosphate + H2O + NAD+ <-> 4-Phospho-D-erythronate + 2 H+ + NADH in the cytosol. Erythrose 4-phosphate dehydrogenase (EC 1.2.1.72), no gene assigned.
- 4-Phospho-D-erythronate + NAD+ <-> H+ + NADH + 2-Oxo-3-hydroxy-4-phosphobutanoate in the cytosol. Erythronate 4-phosphate (4per) dehydrogenase (EC 1.1.1.290), no gene assigned.
- FAD + H+ + NADH -> FADH2 + NAD+ in the cytosol. FAD reductase (EC 1.5.1.45), encoded by WP_079170287.1.
- ATP + GDP -> AMP + H+ + Guanosine 3',5'-bis(diphosphate) in the cytosol. GDP diphosphokinase (EC 2.7.6.5), no gene assigned.
- H2O + Guanosine 3',5'-bis(diphosphate) -> GDP + Diphosphate in the cytosol. Guanosine-3',5'-bis(diphosphate) 3'-diphosphatase (EC 3.1.7.2), encoded by WP_071655186.1.
- Oxidized glutathione + H+ + NADPH <-> 2 Reduced glutathione + NADP+ in the cytosol. Glutathione oxidoreductase (EC 1.8.1.7), no gene assigned.
- GTP + H2O -> 2-Amino-4-hydroxy-6-(erythro-1,2,3-trihydroxypropyl)dihydropteridine triphosphate + Formate + H+ in the cytosol. GTP cyclohydrolase I (EC 3.5.4.16), encoded by WP_071657190.1.
- 2-Amino-4-hydroxy-6-(erythro-1,2,3-trihydroxypropyl)dihydropteridine triphosphate + H2O -> Dihydroneopterin monophosphate + H+ + Diphosphate in the cytosol. Dihydroneopterin triphosphate pyrophosphatase (EC 3.6.1.67), encoded by WP_071656670.1 or WP_079170313.1.
- Dihydroneopterin monophosphate + H2O -> Dihydroneopterin + Phosphate in the cytosol. Dihydroneopterin monophosphate dephosphorylase (EC 3.6.1.-), encoded by WP_071656564.1 or WP_071658765.1 or WP_079170166.1 or WP_079170313.1.
- Dihydroneopterin <-> 6-hydroxymethyl dihydropterin + Glycolaldehyde in the cytosol. Dihydroneopterin aldolase reversible (EC 4.1.2.25), encoded by WP_079169953.1.
- 6-hydroxymethyl dihydropterin + ATP -> 6-hydroxymethyl-dihydropterin pyrophosphate + AMP + H+ in the cytosol. 6-hydroxymethyl-dihydropterin pyrophosphokinase (EC 2.7.6.3), encoded by WP_071655027.1.
- ATP + GTP -> AMP + Guanosine 3'-diphosphate 5'-triphosphate + H+ in the cytosol. GTP diphosphokinase (EC 2.7.6.5), encoded by WP_079169946.1.
- Guanosine 3'-diphosphate 5'-triphosphate + H2O -> GTP + Diphosphate in the cytosol. Guanosine 3'-diphosphate 5'-triphosphate 3'-diphosphatase (EC 3.1.7.2), encoded by WP_071655186.1.
- 4-Amino-5-hydroxymethyl-2-methylpyrimidine + ATP -> 4-Amino-2-methyl-5-phosphomethylpyrimidine + ADP + H+ in the cytosol. Hydroxymethylpyrimidine kinase (ATP) (EC 2.7.1.49), encoded by WP_071658738.1.
- Chorismate <-> Isochorismate in the cytosol. Isochorismate synthase (EC 5.4.4.2), no gene assigned.
- H2O + Isochorismate -> 2,3-Dihydro-2,3-dihydroxybenzoate + Pyruvate in the cytosol. Isochorismatase (EC 3.3.2.1), encoded by WP_071654996.1.
- 2,3-Dihydro-2,3-dihydroxybenzoate + NAD+ <-> 2,3-Dihydroxybenzoate + H+ + NADH in the cytosol. 2,3-dihydro-2,3-dihydroxybenzoate dehydrogenase (EC 1.3.1.28), encoded by WP_071657282.1.
- 2,3-Dihydroxybenzoate + ATP + H+ -> (2,3-Dihydroxybenzoyl)adenylate + Diphosphate in the cytosol. 2,3-dihydroxybenzoate adenylate synthase (EC 2.7.7.58), no gene assigned.
- 3 (2,3-Dihydroxybenzoyl)adenylate + 3 L-seryl-AMP -> 6 AMP + Enterochelin + 9 H+ in the cytosol. Enterochelin synthase, encoded by WP_071657802.1 or WP_071658282.1.
- 3-Methyl-2-oxobutanoate + H2O + 5,10-Methylenetetrahydrofolate -> 2-Dehydropantoate + 5,6,7,8-Tetrahydrofolate in the cytosol. 3-methyl-2-oxobutanoate hydroxymethyltransferase (EC 2.1.2.11), encoded by WP_071656139.1.
- 2-Dehydropantoate + H+ + NADPH -> NADP+ + (R)-Pantoate in the cytosol. 2-dehydropantoate 2-reductase (EC 1.1.1.169), encoded by WP_071655969.1 or WP_071656396.1 or WP_071658639.1.
- H2O + NAD+ -> AMP + 2 H+ + NMN in the cytosol. NAD diphosphatase (EC 3.6.1.9), encoded by WP_071656825.1 or WP_079170343.1.
- H2O + NMN -> H+ + Nicotinamide + Alpha-D-Ribose 5-phosphate in the cytosol. NMN nucleosidase (EC 3.2.2.14), no gene assigned.
- H2O + Nicotinamide -> Nicotinate + Ammonium in the cytosol. Nicotinamidase (EC 3.5.1.19), encoded by WP_071656616.1.
- ATP + NAD+ -> ADP + H+ + NADP+ in the cytosol. NAD kinase (EC 2.7.1.23), encoded by WP_071658798.1.
- ATP + Deamino-NAD+ + Ammonium -> AMP + H+ + NAD+ + Diphosphate in the cytosol. NAD synthase (nh3) (EC 6.3.1.5), encoded by WP_071657781.1.
- O-Succinylbenzoyl-CoA -> CoA + 1,4-Dihydroxy-2-naphthoate in the cytosol. Naphthoate synthase (EC 4.1.3.36), encoded by WP_071657479.1.
- ATP + H+ + Octanoate (n-C8:0) -> AMP + Octanoate (protein bound) + Diphosphate in the cytosol. Octanoate non-lipoylated apo domain ligase, encoded by WP_071656531.1.
- [4Fe-4S] iron-sulfur cluster + 2 S-Adenosyl-L-methionine + H+ + NAD+ + Octanoate (protein bound) -> [2Fe-2S] iron-sulfur cluster + 2 5'-Deoxyadenosine + 2 Fe2+ + Lipoate (protein bound) + 2 L-Methionine + NADH in the cytosol. Lipoate synthase, encoded by WP_071656488.1.
- [2Fe-2S] iron-sulfur cluster + S-Adenosyl-L-methionine + Dethiobiotin -> [2Fe-1S] desulfurated iron-sulfur cluster + Biotin + 5'-Deoxyadenosine + H+ + L-Methionine in the cytosol. Biotin synthase, no gene assigned.
- [2Fe-1S] desulfurated iron-sulfur cluster + IscS with bound sulfur + IscU scaffold protein -> 4 H+ + IscS sulfur acceptor protein + IscU with bound [2Fe-2S] cluster in the cytosol. ISC [2Fe-2S] regeneration, encoded by (WP_071655072.1 and WP_071656504.1) or (WP_071655072.1 and WP_071657289.1).
- L-Cysteine + IscS sulfur acceptor protein -> L-Alanine + IscS with bound sulfur in the cytosol. ISC Cysteine desulfuration, encoded by WP_071656504.1 or WP_071657289.1.
- FADH2 + 2 Fe2+ + 2 IscS with bound sulfur + IscU with bound [2Fe-2S] cluster -> FAD + 6 H+ + 2 IscS sulfur acceptor protein + IscU with two bound [2Fe-2S] clusters in the cytosol. ISC [2Fe-2S] Synthesis II, encoded by (WP_071655072.1 and WP_071656504.1) or (WP_071655072.1 and WP_071657289.1).
- FADH2 + 2 H+ + IscU with two bound [2Fe-2S] clusters -> FAD + IscU with bound [4Fe-4S] cluster in the cytosol. ISC [4Fe-4S] Reduction, encoded by (WP_071655072.1 and WP_071656504.1) or (WP_071655072.1 and WP_071657289.1).
- 4 H+ + IscU with bound [4Fe-4S] cluster -> [4Fe-4S] iron-sulfur cluster + IscU scaffold protein in the cytosol. ISC [4Fe-4S] Transfer, encoded by (WP_071655072.1 and WP_071656504.1) or (WP_071655072.1 and WP_071657289.1).
- 4 H+ + IscU with bound [2Fe-2S] cluster -> [2Fe-2S] iron-sulfur cluster + IscU scaffold protein in the cytosol. ISC [2Fe-2S] Transfer, encoded by (WP_071655072.1 and WP_071656504.1) or (WP_071655072.1 and WP_071657289.1).
- 5'-Deoxyadenosine + H2O -> 5'-deoxyribose + Adenine in the cytosol. 5'-deoxyadenosine nuclosidase, no gene assigned.
- ATP + Riboflavin -> ADP + FMN + H+ in the cytosol. Riboflavin kinase (EC 2.7.1.26), encoded by WP_071656708.1 or WP_071658654.1.
- ATP + FMN + H+ -> FAD + Diphosphate in the cytosol. FMN adenylyltransferase (EC 2.7.7.2), encoded by WP_071658654.1.
- FMN + H+ + NADH -> Reduced FMN + NAD+ in the cytosol. FMN reductase (EC 1.5.1.42), encoded by WP_071655388.1 or WP_071655630.1.
- FMN + H+ + NADPH -> Reduced FMN + NADP+ in the cytosol. FMN reductase (EC 1.5.1.39), encoded by WP_071655388.1.
- ATP + H+ + L-Serine <-> Diphosphate + L-seryl-AMP in the cytosol. (L-seryl)adenylate synthase, no gene assigned.

Genes: WP_071657227.1, WP_071654910.1, WP_071658713.1, WP_071656756.1, WP_071658815.1, WP_071656742.1, WP_071656065.1, WP_071658328.1, WP_071657282.1, WP_079170172.1, WP_071657479.1, WP_079169953.1, WP_071656019.1, WP_079169963.1, WP_079170519.1, WP_071655131.1, WP_071657596.1, WP_071656564.1, WP_071658765.1, WP_079170166.1, WP_079170313.1, WP_071656670.1, WP_071658176.1, WP_071655969.1, WP_071656396.1, WP_071658639.1, WP_079170594.1, WP_079170552.1, WP_071657802.1, WP_071658282.1, WP_079170287.1, WP_071657831.1, WP_071658654.1, WP_071655388.1, WP_071655630.1, WP_071654970.1, WP_071655186.1, WP_071655144.1, WP_071658226.1, WP_071657190.1, WP_079169946.1, WP_071657650.1, WP_071658738.1, WP_071655027.1, WP_071655678.1, WP_071655072.1, WP_071656504.1, WP_071657289.1, WP_071654996.1, WP_071658211.1, WP_079169976.1, WP_071656488.1, WP_071656481.1, WP_071658668.1, WP_071656268.1, WP_071656269.1, WP_079170555.1, WP_071656139.1, WP_071656825.1, WP_079170343.1, WP_071658798.1, WP_071657781.1, WP_071656616.1, WP_071654715.1, WP_071656741.1, WP_071655016.1, WP_071656531.1, WP_071655255.1, WP_071656743.1, WP_071655252.1, WP_071655327.1, WP_071655555.1, WP_071656740.1, WP_071657652.1, WP_071654566.1, WP_071658486.1, WP_071657313.1, WP_071655545.1, WP_071656500.1, WP_071656708.1, WP_071657786.1, WP_071657308.1, WP_071657651.1, WP_071658463.1